cochliobolus_maize_leaf_community (niazchebuet/mazie_CH): Flavone and flavonol biosynthesis (part 2 of 4)
Organism: an organism or community that the file does not name
17 reactions and 89 genes.
The model file names no subsystems; reactions are grouped by the subsystem or pathway that their identifiers have in BiGG, VMH, KEGG or MetaCyc, so a group may be only a fragment of its pathway.

8. UDPglucose flavonol 3-O-D-glucosyltransferase (R02158[d])
   UDP-Glucose + Quercetin => Quercetin 3-O-Glucoside + UDP  (d)
   Genes: GRMZM2G165390 or GRMZM2G371345 or GRMZM5G854655 or GRMZM2G371345 or GRMZM2G426242 or GRMZM2G371345 or GRMZM2G067424 or GRMZM2G371345 or GRMZM2G403740 or GRMZM2G371345 or BZ1 or GRMZM2G371345 or GRMZM2G063550 or GRMZM2G371345 or GRMZM2G043295 or GRMZM2G371345 or GRMZM2G113653 or GRMZM2G371345 or GRMZM2G074331 or GRMZM2G371345 or GRMZM2G042865 or GRMZM2G371345 or GRMZM2G074631 or GRMZM2G371345 or GRMZM2G095807 or GRMZM2G371345 or GRMZM2G130119 or GRMZM2G371345 or GRMZM2G036409 or GRMZM2G371345 or GRMZM2G111344 or GRMZM2G371345 or GRMZM5G815665 or GRMZM2G371345 or GRMZM5G892627 or GRMZM2G371345 or GRMZM2G097030 or GRMZM2G371345 or GRMZM2G137980 or GRMZM2G371345 or GRMZM2G117878 or GRMZM2G371345 or GRMZM2G395508 or GRMZM2G371345 or GRMZM2G095261 or GRMZM2G371345 or GRMZM2G155911 or GRMZM2G371345 or GRMZM2G455075 or GRMZM2G371345 or GRMZM2G096412 or GRMZM2G371345 or GRMZM2G060993 or GRMZM2G371345 or GRMZM2G067361 or GRMZM2G371345 or GRMZM2G458776 or GRMZM2G371345 or GRMZM2G051474 or GRMZM2G371345 or GRMZM2G037545 or GRMZM2G371345 or GRMZM2G082037 or GRMZM2G371345 or GRMZM2G043695 or GRMZM2G371345 or AC206788.3_FGP015 or GRMZM2G371345 or GRMZM2G058314 or GRMZM2G371345 or GRMZM2G449019 or GRMZM2G371345 or GRMZM2G148277 or GRMZM2G371345 or GRMZM2G325014 or GRMZM2G371345 or GRMZM2G325023 or GRMZM2G371345 or GRMZM2G008935 or GRMZM2G371345 or AC200215.3_FGP002 or GRMZM2G371345 or GRMZM2G412335 or GRMZM2G371345 or GRMZM2G341770 or GRMZM2G371345 or GRMZM2G161625 or GRMZM2G371345 or GRMZM2G327662 or GRMZM2G371345 or GRMZM2G151332 or GRMZM2G371345 or GRMZM2G085054 or GRMZM2G371345 or GRMZM2G085854 or GRMZM2G371345 or GRMZM2G426415 or GRMZM2G371345 or GRMZM2G007012 or GRMZM2G371345 or GRMZM2G389944 or GRMZM2G371345 or GRMZM2G015709 or GRMZM2G371345 or GRMZM2G301148 or GRMZM2G371345 or GRMZM2G156026 or GRMZM2G371345 or GRMZM2G007795 or GRMZM2G371345 or AC184831.3_FGP003 or GRMZM2G371345 or GRMZM2G131928 or GRMZM2G371345 or GRMZM2G178209 or GRMZM2G371345 or GRMZM2G479038 or GRMZM2G371345 or GRMZM2G338465 or GRMZM2G371345 or GRMZM2G105991 or GRMZM2G371345 or GRMZM2G381025 or GRMZM2G371345 or GRMZM2G122072 or GRMZM2G371345 or GRMZM5G888620 or GRMZM2G371345 or GRMZM2G160523 or GRMZM2G371345 or GRMZM2G044884 or GRMZM2G371345 or GRMZM2G035755 or GRMZM2G371345 or GRMZM2G463996 or GRMZM2G371345 or GRMZM2G173926 or GRMZM2G371345 or GRMZM2G047910 or GRMZM2G371345 or GRMZM2G113794 or GRMZM2G371345 or GRMZM2G415973 or GRMZM2G371345 or GRMZM2G022242 or GRMZM2G371345 or GRMZM2G056335 or GRMZM2G371345 or GRMZM2G372068 or GRMZM2G371345 or GRMZM2G156127 or GRMZM2G371345 or GRMZM2G324466 or GRMZM2G371345 or GRMZM2G039129 or GRMZM2G371345 or bx9 or GRMZM2G371345 or GRMZM2G179063 or GRMZM2G371345 or GRMZM2G074395 or GRMZM5G854655 or GRMZM2G426242 or GRMZM5G854655 or GRMZM2G067424 or GRMZM5G854655 or GRMZM2G403740 or GRMZM5G854655 or BZ1 or GRMZM5G854655 or GRMZM2G063550 or GRMZM5G854655 or GRMZM2G043295 or GRMZM5G854655 or GRMZM2G113653 or GRMZM5G854655 or GRMZM2G074331 or GRMZM5G854655 or GRMZM2G042865 or GRMZM5G854655 or GRMZM2G074631 or GRMZM5G854655 or GRMZM2G095807 or GRMZM5G854655 or GRMZM2G130119 or GRMZM5G854655 or GRMZM2G036409 or GRMZM5G854655 or GRMZM2G111344 or GRMZM5G854655 or GRMZM5G815665 or GRMZM5G854655 or GRMZM5G892627 or GRMZM5G854655 or GRMZM2G097030 or GRMZM5G854655 or GRMZM2G137980 or GRMZM5G854655 or GRMZM2G117878 or GRMZM5G854655 or GRMZM2G395508 or GRMZM5G854655 or GRMZM2G095261 or GRMZM5G854655 or GRMZM2G155911 or GRMZM5G854655 or GRMZM2G455075 or GRMZM5G854655 or GRMZM2G096412 or GRMZM5G854655 or GRMZM2G060993 or GRMZM5G854655 or GRMZM2G067361 or GRMZM5G854655 or GRMZM2G458776 or GRMZM5G854655 or GRMZM2G051474 or GRMZM5G854655 or GRMZM2G037545 or GRMZM5G854655 or GRMZM2G082037 or GRMZM5G854655 or GRMZM2G043695 or GRMZM5G854655 or AC206788.3_FGP015 or GRMZM5G854655 or GRMZM2G058314 or GRMZM5G854655 or GRMZM2G449019 or GRMZM5G854655 or GRMZM2G148277 or GRMZM5G854655 or GRMZM2G325014 or GRMZM5G854655 or GRMZM2G325023 or GRMZM5G854655 or GRMZM2G008935 or GRMZM5G854655 or AC200215.3_FGP002 or GRMZM5G854655 or GRMZM2G412335 or GRMZM5G854655 or GRMZM2G341770 or GRMZM5G854655 or GRMZM2G161625 or GRMZM5G854655 or GRMZM2G327662 or GRMZM5G854655 or GRMZM2G151332 or GRMZM5G854655 or GRMZM2G085054 or GRMZM5G854655 or GRMZM2G085854 or GRMZM5G854655 or GRMZM2G426415 or GRMZM5G854655 or GRMZM2G007012 or GRMZM5G854655 or GRMZM2G389944 or GRMZM5G854655 or GRMZM2G015709 or GRMZM5G854655 or GRMZM2G301148 or GRMZM5G854655 or GRMZM2G156026 or GRMZM5G854655 or GRMZM2G007795 or GRMZM5G854655 or AC184831.3_FGP003 or GRMZM5G854655 or GRMZM2G131928 or GRMZM5G854655 or GRMZM2G178209 or GRMZM5G854655 or GRMZM2G479038 or GRMZM5G854655 or GRMZM2G338465 or GRMZM5G854655 or GRMZM2G105991 or GRMZM5G854655 or GRMZM2G381025 or GRMZM5G854655 or GRMZM2G122072 or GRMZM5G854655 or GRMZM5G888620 or GRMZM5G854655 or GRMZM2G160523 or GRMZM5G854655 or GRMZM2G044884 or GRMZM5G854655 or GRMZM2G035755 or GRMZM5G854655 or GRMZM2G463996 or GRMZM5G854655 or GRMZM2G173926 or GRMZM5G854655 or GRMZM2G047910 or GRMZM5G854655 or GRMZM2G113794 or GRMZM5G854655 or GRMZM2G415973 or GRMZM5G854655 or GRMZM2G022242 or GRMZM5G854655 or GRMZM2G056335 or GRMZM5G854655 or GRMZM2G372068 or GRMZM5G854655 or GRMZM2G156127 or GRMZM5G854655 or GRMZM2G324466 or GRMZM5G854655 or GRMZM2G039129 or GRMZM5G854655 or bx9 or GRMZM5G854655 or GRMZM2G179063 or GRMZM5G854655 or GRMZM2G074395 or GRMZM2G426242 or GRMZM2G067424 or GRMZM2G426242 or GRMZM2G403740 or GRMZM2G426242 or BZ1 or GRMZM2G426242 or GRMZM2G063550 or GRMZM2G426242 or GRMZM2G043295 or GRMZM2G426242 or GRMZM2G113653 or GRMZM2G426242 or GRMZM2G074331 or GRMZM2G426242 or GRMZM2G042865 or GRMZM2G426242 or GRMZM2G074631 or GRMZM2G426242 or GRMZM2G095807 or GRMZM2G426242 or GRMZM2G130119 or GRMZM2G426242 or GRMZM2G036409 or GRMZM2G426242 or GRMZM2G111344 or GRMZM2G426242 or GRMZM5G815665 or GRMZM2G426242 or GRMZM5G892627 or GRMZM2G426242 or GRMZM2G097030 or GRMZM2G426242 or GRMZM2G137980 or GRMZM2G426242 or GRMZM2G117878 or GRMZM2G426242 or GRMZM2G395508 or GRMZM2G426242 or GRMZM2G095261 or GRMZM2G426242 or GRMZM2G155911 or GRMZM2G426242 or GRMZM2G455075 or GRMZM2G426242 or GRMZM2G096412 or GRMZM2G426242 or GRMZM2G060993 or GRMZM2G426242 or GRMZM2G067361 or GRMZM2G426242 or GRMZM2G458776 or GRMZM2G426242 or GRMZM2G051474 or GRMZM2G426242 or GRMZM2G037545 or GRMZM2G426242 or GRMZM2G082037 or GRMZM2G426242 or GRMZM2G043695 or GRMZM2G426242 or AC206788.3_FGP015 or GRMZM2G426242 or GRMZM2G058314 or GRMZM2G426242 or GRMZM2G449019 or GRMZM2G426242 or GRMZM2G148277 or GRMZM2G426242 or GRMZM2G325014 or GRMZM2G426242 or GRMZM2G325023 or GRMZM2G426242 or GRMZM2G008935 or GRMZM2G426242 or AC200215.3_FGP002 or GRMZM2G426242 or GRMZM2G412335 or GRMZM2G426242 or GRMZM2G341770 or GRMZM2G426242 or GRMZM2G161625 or GRMZM2G426242 or GRMZM2G327662 or GRMZM2G426242 or GRMZM2G151332 or GRMZM2G426242 or GRMZM2G085054 or GRMZM2G426242 or GRMZM2G085854 or GRMZM2G426242 or GRMZM2G426415 or GRMZM2G426242 or GRMZM2G007012 or GRMZM2G426242 or GRMZM2G389944 or GRMZM2G426242 or GRMZM2G015709 or GRMZM2G426242 or GRMZM2G301148 or GRMZM2G426242 or GRMZM2G156026 or GRMZM2G426242 or GRMZM2G007795 or GRMZM2G426242 or AC184831.3_FGP003 or GRMZM2G426242 or GRMZM2G131928 or GRMZM2G426242 or GRMZM2G178209 or GRMZM2G426242 or GRMZM2G479038 or GRMZM2G426242 or GRMZM2G338465 or GRMZM2G426242 or GRMZM2G105991 or GRMZM2G426242 or GRMZM2G381025 or GRMZM2G426242 or GRMZM2G122072 or GRMZM2G426242 or GRMZM5G888620 or GRMZM2G426242 or GRMZM2G160523 or GRMZM2G426242 or GRMZM2G044884 or GRMZM2G426242 or GRMZM2G035755 or GRMZM2G426242 or GRMZM2G463996 or GRMZM2G426242 or GRMZM2G173926 or GRMZM2G426242 or GRMZM2G047910 or GRMZM2G426242 or GRMZM2G113794 or GRMZM2G426242 or GRMZM2G415973 or GRMZM2G426242 or GRMZM2G022242 or GRMZM2G426242 or GRMZM2G056335 or GRMZM2G426242 or GRMZM2G372068 or GRMZM2G426242 or GRMZM2G156127 or GRMZM2G426242 or GRMZM2G324466 or GRMZM2G426242 or GRMZM2G039129 or GRMZM2G426242 or bx9 or GRMZM2G426242 or GRMZM2G179063 or GRMZM2G426242 or GRMZM2G074395 or GRMZM2G067424 or GRMZM2G403740 or GRMZM2G067424 or BZ1 or GRMZM2G067424 or GRMZM2G063550 or GRMZM2G067424 or GRMZM2G043295 or GRMZM2G067424 or GRMZM2G113653 or GRMZM2G067424 or GRMZM2G074331 or GRMZM2G067424 or GRMZM2G042865 or GRMZM2G067424 or GRMZM2G074631 or GRMZM2G067424 or GRMZM2G095807 or GRMZM2G067424 or GRMZM2G130119 or GRMZM2G067424 or GRMZM2G036409 or GRMZM2G067424 or GRMZM2G111344 or GRMZM2G067424 or GRMZM5G815665 or GRMZM2G067424 or GRMZM5G892627 or GRMZM2G067424 or GRMZM2G097030 or GRMZM2G067424 or GRMZM2G137980 or GRMZM2G067424 or GRMZM2G117878 or GRMZM2G067424 or GRMZM2G395508 or GRMZM2G067424 or GRMZM2G095261 or GRMZM2G067424 or GRMZM2G155911 or GRMZM2G067424 or GRMZM2G455075 or GRMZM2G067424 or GRMZM2G096412 or GRMZM2G067424 or GRMZM2G060993 or GRMZM2G067424 or GRMZM2G067361 or GRMZM2G067424 or GRMZM2G458776 or GRMZM2G067424 or GRMZM2G051474 or GRMZM2G067424 or GRMZM2G037545 or GRMZM2G067424 or GRMZM2G082037 or GRMZM2G067424 or GRMZM2G043695 or GRMZM2G067424 or AC206788.3_FGP015 or GRMZM2G067424 or GRMZM2G058314 or GRMZM2G067424 or GRMZM2G449019 or GRMZM2G067424 or GRMZM2G148277 or GRMZM2G067424 or GRMZM2G325014 or GRMZM2G067424 or GRMZM2G325023 or GRMZM2G067424 or GRMZM2G008935 or GRMZM2G067424 or AC200215.3_FGP002 or GRMZM2G067424 or GRMZM2G412335 or GRMZM2G067424 or GRMZM2G341770 or GRMZM2G067424 or GRMZM2G161625 or GRMZM2G067424 or GRMZM2G327662 or GRMZM2G067424 or GRMZM2G151332 or GRMZM2G067424 or GRMZM2G085054 or GRMZM2G067424 or GRMZM2G085854 or GRMZM2G067424 or GRMZM2G426415 or GRMZM2G067424 or GRMZM2G007012 or GRMZM2G067424 or GRMZM2G389944 or GRMZM2G067424 or GRMZM2G015709 or GRMZM2G067424 or GRMZM2G301148 or GRMZM2G067424 or GRMZM2G156026 or GRMZM2G067424 or GRMZM2G007795 or GRMZM2G067424 or AC184831.3_FGP003 or GRMZM2G067424 or GRMZM2G131928 or GRMZM2G067424 or GRMZM2G178209 or GRMZM2G067424 or GRMZM2G479038 or GRMZM2G067424 or GRMZM2G338465 or GRMZM2G067424 or GRMZM2G105991 or GRMZM2G067424 or GRMZM2G381025 or GRMZM2G067424 or GRMZM2G122072 or GRMZM2G067424 or GRMZM5G888620 or GRMZM2G067424 or GRMZM2G160523 or GRMZM2G067424 or GRMZM2G044884 or GRMZM2G067424 or GRMZM2G035755 or GRMZM2G067424 or GRMZM2G463996 or GRMZM2G067424 or GRMZM2G173926 or GRMZM2G067424 or GRMZM2G047910 or GRMZM2G067424 or GRMZM2G113794 or GRMZM2G067424 or GRMZM2G415973 or GRMZM2G067424 or GRMZM2G022242 or GRMZM2G067424 or GRMZM2G056335 or GRMZM2G067424 or GRMZM2G372068 or GRMZM2G067424 or GRMZM2G156127 or GRMZM2G067424 or GRMZM2G324466 or GRMZM2G067424 or GRMZM2G039129 or GRMZM2G067424 or bx9 or GRMZM2G067424 or GRMZM2G179063 or GRMZM2G067424 or GRMZM2G074395 or GRMZM2G403740 or BZ1 or GRMZM2G403740 or GRMZM2G063550 or GRMZM2G403740 or GRMZM2G043295 or GRMZM2G403740 or GRMZM2G113653 or GRMZM2G403740 or GRMZM2G074331 or GRMZM2G403740 or GRMZM2G042865 or GRMZM2G403740 or GRMZM2G074631 or GRMZM2G403740 or GRMZM2G095807 or GRMZM2G403740 or GRMZM2G130119 or GRMZM2G403740 or GRMZM2G036409 or GRMZM2G403740 or GRMZM2G111344 or GRMZM2G403740 or GRMZM5G815665 or GRMZM2G403740 or GRMZM5G892627 or GRMZM2G403740 or GRMZM2G097030 or GRMZM2G403740 or GRMZM2G137980 or GRMZM2G403740 or GRMZM2G117878 or GRMZM2G403740 or GRMZM2G395508 or GRMZM2G403740 or GRMZM2G095261 or GRMZM2G403740 or GRMZM2G155911 or GRMZM2G403740 or GRMZM2G455075 or GRMZM2G403740 or GRMZM2G096412 or GRMZM2G403740 or GRMZM2G060993 or GRMZM2G403740 or GRMZM2G067361 or GRMZM2G403740 or GRMZM2G458776 or GRMZM2G403740 or GRMZM2G051474 or GRMZM2G403740 or GRMZM2G037545 or GRMZM2G403740 or GRMZM2G082037 or GRMZM2G403740 or GRMZM2G043695 or GRMZM2G403740 or AC206788.3_FGP015 or GRMZM2G403740 or GRMZM2G058314 or GRMZM2G403740 or GRMZM2G449019 or GRMZM2G403740 or GRMZM2G148277 or GRMZM2G403740 or GRMZM2G325014 or GRMZM2G403740 or GRMZM2G325023 or GRMZM2G403740 or GRMZM2G008935 or GRMZM2G403740 or AC200215.3_FGP002 or GRMZM2G403740 or GRMZM2G412335 or GRMZM2G403740 or GRMZM2G341770 or GRMZM2G403740 or GRMZM2G161625 or GRMZM2G403740 or GRMZM2G327662 or GRMZM2G403740 or GRMZM2G151332 or GRMZM2G403740 or GRMZM2G085054 or GRMZM2G403740 or GRMZM2G085854 or GRMZM2G403740 or GRMZM2G426415 or GRMZM2G403740 or GRMZM2G007012 or GRMZM2G403740 or GRMZM2G389944 or GRMZM2G403740 or GRMZM2G015709 or GRMZM2G403740 or GRMZM2G301148 or GRMZM2G403740 or GRMZM2G156026 or GRMZM2G403740 or GRMZM2G007795 or GRMZM2G403740 or AC184831.3_FGP003 or GRMZM2G403740 or GRMZM2G131928 or GRMZM2G403740 or GRMZM2G178209 or GRMZM2G403740 or GRMZM2G479038 or GRMZM2G403740 or GRMZM2G338465 or GRMZM2G403740 or GRMZM2G105991 or GRMZM2G403740 or GRMZM2G381025 or GRMZM2G403740 or GRMZM2G122072 or GRMZM2G403740 or GRMZM5G888620 or GRMZM2G403740 or GRMZM2G160523 or GRMZM2G403740 or GRMZM2G044884 or GRMZM2G403740 or GRMZM2G035755 or GRMZM2G403740 or GRMZM2G463996 or GRMZM2G403740 or GRMZM2G173926 or GRMZM2G403740 or GRMZM2G047910 or GRMZM2G403740 or GRMZM2G113794 or GRMZM2G403740 or GRMZM2G415973 or GRMZM2G403740 or GRMZM2G022242 or GRMZM2G403740 or GRMZM2G056335 or GRMZM2G403740 or GRMZM2G372068 or GRMZM2G403740 or GRMZM2G156127 or GRMZM2G403740 or GRMZM2G324466 or GRMZM2G403740 or GRMZM2G039129 or GRMZM2G403740 or bx9 or GRMZM2G403740 or GRMZM2G179063 or GRMZM2G403740 or GRMZM2G074395 or BZ1 or GRMZM2G063550 or BZ1 or GRMZM2G043295 or BZ1 or GRMZM2G113653 or BZ1 or GRMZM2G074331 or BZ1 or GRMZM2G042865 or BZ1 or GRMZM2G074631 or BZ1 or GRMZM2G095807 or BZ1 or GRMZM2G130119 or BZ1 or GRMZM2G036409 or BZ1 or GRMZM2G111344 or BZ1 or GRMZM5G815665 or BZ1 or GRMZM5G892627 or BZ1 or GRMZM2G097030 or BZ1 or GRMZM2G137980 or BZ1 or GRMZM2G117878 or BZ1 or GRMZM2G395508 or BZ1 or GRMZM2G095261 or BZ1 or GRMZM2G155911 or BZ1 or GRMZM2G455075 or BZ1 or GRMZM2G096412 or BZ1 or GRMZM2G060993 or BZ1 or GRMZM2G067361 or BZ1 or GRMZM2G458776 or BZ1 or GRMZM2G051474 or BZ1 or GRMZM2G037545 or BZ1 or GRMZM2G082037 or BZ1 or GRMZM2G043695 or BZ1 or AC206788.3_FGP015 or BZ1 or GRMZM2G058314 or BZ1 or GRMZM2G449019 or BZ1 or GRMZM2G148277 or BZ1 or GRMZM2G325014 or BZ1 or GRMZM2G325023 or BZ1 or GRMZM2G008935 or BZ1 or AC200215.3_FGP002 or BZ1 or GRMZM2G412335 or BZ1 or GRMZM2G341770 or BZ1 or GRMZM2G161625 or BZ1 or GRMZM2G327662 or BZ1 or GRMZM2G151332 or BZ1 or GRMZM2G085054 or BZ1 or GRMZM2G085854 or BZ1 or GRMZM2G426415 or BZ1 or GRMZM2G007012 or BZ1 or GRMZM2G389944 or BZ1 or GRMZM2G015709 or BZ1 or GRMZM2G301148 or BZ1 or GRMZM2G156026 or BZ1 or GRMZM2G007795 or BZ1 or AC184831.3_FGP003 or BZ1 or GRMZM2G131928 or BZ1 or GRMZM2G178209 or BZ1 or GRMZM2G479038 or BZ1 or GRMZM2G338465 or BZ1 or GRMZM2G105991 or BZ1 or GRMZM2G381025 or BZ1 or GRMZM2G122072 or BZ1 or GRMZM5G888620 or BZ1 or GRMZM2G160523 or BZ1 or GRMZM2G044884 or BZ1 or GRMZM2G035755 or BZ1 or GRMZM2G463996 or BZ1 or GRMZM2G173926 or BZ1 or GRMZM2G047910 or BZ1 or GRMZM2G113794 or BZ1 or GRMZM2G415973 or BZ1 or GRMZM2G022242 or BZ1 or GRMZM2G056335 or BZ1 or GRMZM2G372068 or BZ1 or GRMZM2G156127 or BZ1 or GRMZM2G324466 or BZ1 or GRMZM2G039129 or BZ1 or bx9 or BZ1 or GRMZM2G179063 or BZ1 or GRMZM2G074395 or GRMZM2G063550 or GRMZM2G043295 or GRMZM2G063550 or GRMZM2G113653 or GRMZM2G063550 or GRMZM2G074331 or GRMZM2G063550 or GRMZM2G042865 or GRMZM2G063550 or GRMZM2G074631 or GRMZM2G063550 or GRMZM2G095807 or GRMZM2G063550 or GRMZM2G130119 or GRMZM2G063550 or GRMZM2G036409 or GRMZM2G063550 or GRMZM2G111344 or GRMZM2G063550 or GRMZM5G815665 or GRMZM2G063550 or GRMZM5G892627 or GRMZM2G063550 or GRMZM2G097030 or GRMZM2G063550 or GRMZM2G137980 or GRMZM2G063550 or GRMZM2G117878 or GRMZM2G063550 or GRMZM2G395508 or GRMZM2G063550 or GRMZM2G095261 or GRMZM2G063550 or GRMZM2G155911 or GRMZM2G063550 or GRMZM2G455075 or GRMZM2G063550 or GRMZM2G096412 or GRMZM2G063550 or GRMZM2G060993 or GRMZM2G063550 or GRMZM2G067361 or GRMZM2G063550 or GRMZM2G458776 or GRMZM2G063550 or GRMZM2G051474 or GRMZM2G063550 or GRMZM2G037545 or GRMZM2G063550 or GRMZM2G082037 or GRMZM2G063550 or GRMZM2G043695 or GRMZM2G063550 or AC206788.3_FGP015 or GRMZM2G063550 or GRMZM2G058314 or GRMZM2G063550 or GRMZM2G449019 or GRMZM2G063550 or GRMZM2G148277 or GRMZM2G063550 or GRMZM2G325014 or GRMZM2G063550 or GRMZM2G325023 or GRMZM2G063550 or GRMZM2G008935 or GRMZM2G063550 or AC200215.3_FGP002 or GRMZM2G063550 or GRMZM2G412335 or GRMZM2G063550 or GRMZM2G341770 or GRMZM2G063550 or GRMZM2G161625 or GRMZM2G063550 or GRMZM2G327662 or GRMZM2G063550 or GRMZM2G151332 or GRMZM2G063550 or GRMZM2G085054 or GRMZM2G063550 or GRMZM2G085854 or GRMZM2G063550 or GRMZM2G426415 or GRMZM2G063550 or GRMZM2G007012 or GRMZM2G063550 or GRMZM2G389944 or GRMZM2G063550 or GRMZM2G015709 or GRMZM2G063550 or GRMZM2G301148 or GRMZM2G063550 or GRMZM2G156026 or GRMZM2G063550 or GRMZM2G007795 or GRMZM2G063550 or AC184831.3_FGP003 or GRMZM2G063550 or GRMZM2G131928 or GRMZM2G063550 or GRMZM2G178209 or GRMZM2G063550 or GRMZM2G479038 or GRMZM2G063550 or GRMZM2G338465 or GRMZM2G063550 or GRMZM2G105991 or GRMZM2G063550 or GRMZM2G381025 or GRMZM2G063550 or GRMZM2G122072 or GRMZM2G063550 or GRMZM5G888620 or GRMZM2G063550 or GRMZM2G160523 or GRMZM2G063550 or GRMZM2G044884 or GRMZM2G063550 or GRMZM2G035755 or GRMZM2G063550 or GRMZM2G463996 or GRMZM2G063550 or GRMZM2G173926 or GRMZM2G063550 or GRMZM2G047910 or GRMZM2G063550 or GRMZM2G113794 or GRMZM2G063550 or GRMZM2G415973 or GRMZM2G063550 or GRMZM2G022242 or GRMZM2G063550 or GRMZM2G056335 or GRMZM2G063550 or GRMZM2G372068 or GRMZM2G063550 or GRMZM2G156127 or GRMZM2G063550 or GRMZM2G324466 or GRMZM2G063550 or GRMZM2G039129 or GRMZM2G063550 or bx9 or GRMZM2G063550 or GRMZM2G179063 or GRMZM2G063550 or GRMZM2G074395 or GRMZM2G043295 or GRMZM2G113653 or GRMZM2G043295 or GRMZM2G074331 or GRMZM2G043295 or GRMZM2G042865 or GRMZM2G043295 or GRMZM2G074631 or GRMZM2G043295 or GRMZM2G095807 or GRMZM2G043295 or GRMZM2G130119 or GRMZM2G043295 or GRMZM2G036409 or GRMZM2G043295 or GRMZM2G111344 or GRMZM2G043295 or GRMZM5G815665 or GRMZM2G043295 or GRMZM5G892627 or GRMZM2G043295 or GRMZM2G097030 or GRMZM2G043295 or GRMZM2G137980 or GRMZM2G043295 or GRMZM2G117878 or GRMZM2G043295 or GRMZM2G395508 or GRMZM2G043295 or GRMZM2G095261 or GRMZM2G043295 or GRMZM2G155911 or GRMZM2G043295 or GRMZM2G455075 or GRMZM2G043295 or GRMZM2G096412 or GRMZM2G043295 or GRMZM2G060993 or GRMZM2G043295 or GRMZM2G067361 or GRMZM2G043295 or GRMZM2G458776 or GRMZM2G043295 or GRMZM2G051474 or GRMZM2G043295 or GRMZM2G037545 or GRMZM2G043295 or GRMZM2G082037 or GRMZM2G043295 or GRMZM2G043695 or GRMZM2G043295 or AC206788.3_FGP015 or GRMZM2G043295 or GRMZM2G058314 or GRMZM2G043295 or GRMZM2G449019 or GRMZM2G043295 or GRMZM2G148277 or GRMZM2G043295 or GRMZM2G325014 or GRMZM2G043295 or GRMZM2G325023 or GRMZM2G043295 or GRMZM2G008935 or GRMZM2G043295 or AC200215.3_FGP002 or GRMZM2G043295 or GRMZM2G412335 or GRMZM2G043295 or GRMZM2G341770 or GRMZM2G043295 or GRMZM2G161625 or GRMZM2G043295 or GRMZM2G327662 or GRMZM2G043295 or GRMZM2G151332 or GRMZM2G043295 or GRMZM2G085054 or GRMZM2G043295 or GRMZM2G085854 or GRMZM2G043295 or GRMZM2G426415 or GRMZM2G043295 or GRMZM2G007012 or GRMZM2G043295 or GRMZM2G389944 or GRMZM2G043295 or GRMZM2G015709 or GRMZM2G043295 or GRMZM2G301148 or GRMZM2G043295 or GRMZM2G156026 or GRMZM2G043295 or GRMZM2G007795 or GRMZM2G043295 or AC184831.3_FGP003 or GRMZM2G043295 or GRMZM2G131928 or GRMZM2G043295 or GRMZM2G178209 or GRMZM2G043295 or GRMZM2G479038 or GRMZM2G043295 or GRMZM2G338465 or GRMZM2G043295 or GRMZM2G105991 or GRMZM2G043295 or GRMZM2G381025 or GRMZM2G043295 or GRMZM2G122072 or GRMZM2G043295 or GRMZM5G888620 or GRMZM2G043295 or GRMZM2G160523 or GRMZM2G043295 or GRMZM2G044884 or GRMZM2G043295 or GRMZM2G035755 or GRMZM2G043295 or GRMZM2G463996 or GRMZM2G043295 or GRMZM2G173926 or GRMZM2G043295 or GRMZM2G047910 or GRMZM2G043295 or GRMZM2G113794 or GRMZM2G043295 or GRMZM2G415973 or GRMZM2G043295 or GRMZM2G022242 or GRMZM2G043295 or GRMZM2G056335 or GRMZM2G043295 or GRMZM2G372068 or GRMZM2G043295 or GRMZM2G156127 or GRMZM2G043295 or GRMZM2G324466 or GRMZM2G043295 or GRMZM2G039129 or GRMZM2G043295 or bx9 or GRMZM2G043295 or GRMZM2G179063 or GRMZM2G043295 or GRMZM2G074395 or GRMZM2G113653 or GRMZM2G074331 or GRMZM2G113653 or GRMZM2G042865 or GRMZM2G113653 or GRMZM2G074631 or GRMZM2G113653 or GRMZM2G095807 or GRMZM2G113653 or GRMZM2G130119 or GRMZM2G113653 or GRMZM2G036409 or GRMZM2G113653 or GRMZM2G111344 or GRMZM2G113653 or GRMZM5G815665 or GRMZM2G113653 or GRMZM5G892627 or GRMZM2G113653 or GRMZM2G097030 or GRMZM2G113653 or GRMZM2G137980 or GRMZM2G113653 or GRMZM2G117878 or GRMZM2G113653 or GRMZM2G395508 or GRMZM2G113653 or GRMZM2G095261 or GRMZM2G113653 or GRMZM2G155911 or GRMZM2G113653 or GRMZM2G455075 or GRMZM2G113653 or GRMZM2G096412 or GRMZM2G113653 or GRMZM2G060993 or GRMZM2G113653 or GRMZM2G067361 or GRMZM2G113653 or GRMZM2G458776 or GRMZM2G113653 or GRMZM2G051474 or GRMZM2G113653 or GRMZM2G037545 or GRMZM2G113653 or GRMZM2G082037 or GRMZM2G113653 or GRMZM2G043695 or GRMZM2G113653 or AC206788.3_FGP015 or GRMZM2G113653 or GRMZM2G058314 or GRMZM2G113653 or GRMZM2G449019 or GRMZM2G113653 or GRMZM2G148277 or GRMZM2G113653 or GRMZM2G325014 or GRMZM2G113653 or GRMZM2G325023 or GRMZM2G113653 or GRMZM2G008935 or GRMZM2G113653 or AC200215.3_FGP002 or GRMZM2G113653 or GRMZM2G412335 or GRMZM2G113653 or GRMZM2G341770 or GRMZM2G113653 or GRMZM2G161625 or GRMZM2G113653 or GRMZM2G327662 or GRMZM2G113653 or GRMZM2G151332 or GRMZM2G113653 or GRMZM2G085054 or GRMZM2G113653 or GRMZM2G085854 or GRMZM2G113653 or GRMZM2G426415 or GRMZM2G113653 or GRMZM2G007012 or GRMZM2G113653 or GRMZM2G389944 or GRMZM2G113653 or GRMZM2G015709 or GRMZM2G113653 or GRMZM2G301148 or GRMZM2G113653 or GRMZM2G156026 or GRMZM2G113653 or GRMZM2G007795 or GRMZM2G113653 or AC184831.3_FGP003 or GRMZM2G113653 or GRMZM2G131928 or GRMZM2G113653 or GRMZM2G178209 or GRMZM2G113653 or GRMZM2G479038 or GRMZM2G113653 or GRMZM2G338465 or GRMZM2G113653 or GRMZM2G105991 or GRMZM2G113653 or GRMZM2G381025 or GRMZM2G113653 or GRMZM2G122072 or GRMZM2G113653 or GRMZM5G888620 or GRMZM2G113653 or GRMZM2G160523 or GRMZM2G113653 or GRMZM2G044884 or GRMZM2G113653 or GRMZM2G035755 or GRMZM2G113653 or GRMZM2G463996 or GRMZM2G113653 or GRMZM2G173926 or GRMZM2G113653 or GRMZM2G047910 or GRMZM2G113653 or GRMZM2G113794 or GRMZM2G113653 or GRMZM2G415973 or GRMZM2G113653 or GRMZM2G022242 or GRMZM2G113653 or GRMZM2G056335 or GRMZM2G113653 or GRMZM2G372068 or GRMZM2G113653 or GRMZM2G156127 or GRMZM2G113653 or GRMZM2G324466 or GRMZM2G113653 or GRMZM2G039129 or GRMZM2G113653 or bx9 or GRMZM2G113653 or GRMZM2G179063 or GRMZM2G113653 or GRMZM2G074395 or GRMZM2G074331 or GRMZM2G042865 or GRMZM2G074331 or GRMZM2G074631 or GRMZM2G074331 or GRMZM2G095807 or GRMZM2G074331 or GRMZM2G130119 or GRMZM2G074331 or GRMZM2G036409 or GRMZM2G074331 or GRMZM2G111344 or GRMZM2G074331 or GRMZM5G815665 or GRMZM2G074331 or GRMZM5G892627 or GRMZM2G074331 or GRMZM2G097030 or GRMZM2G074331 or GRMZM2G137980 or GRMZM2G074331 or GRMZM2G117878 or GRMZM2G074331 or GRMZM2G395508 or GRMZM2G074331 or GRMZM2G095261 or GRMZM2G074331 or GRMZM2G155911 or GRMZM2G074331 or GRMZM2G455075 or GRMZM2G074331 or GRMZM2G096412 or GRMZM2G074331 or GRMZM2G060993 or GRMZM2G074331 or GRMZM2G067361 or GRMZM2G074331 or GRMZM2G458776 or GRMZM2G074331 or GRMZM2G051474 or GRMZM2G074331 or GRMZM2G037545 or GRMZM2G074331 or GRMZM2G082037 or GRMZM2G074331 or GRMZM2G043695 or GRMZM2G074331 or AC206788.3_FGP015 or GRMZM2G074331 or GRMZM2G058314 or GRMZM2G074331 or GRMZM2G449019 or GRMZM2G074331 or GRMZM2G148277 or GRMZM2G074331 or GRMZM2G325014 or GRMZM2G074331 or GRMZM2G325023 or GRMZM2G074331 or GRMZM2G008935 or GRMZM2G074331 or AC200215.3_FGP002 or GRMZM2G074331 or GRMZM2G412335 or GRMZM2G074331 or GRMZM2G341770 or GRMZM2G074331 or GRMZM2G161625 or GRMZM2G074331 or GRMZM2G327662 or GRMZM2G074331 or GRMZM2G151332 or GRMZM2G074331 or GRMZM2G085054 or GRMZM2G074331 or GRMZM2G085854 or GRMZM2G074331 or GRMZM2G426415 or GRMZM2G074331 or GRMZM2G007012 or GRMZM2G074331 or GRMZM2G389944 or GRMZM2G074331 or GRMZM2G015709 or GRMZM2G074331 or GRMZM2G301148 or GRMZM2G074331 or GRMZM2G156026 or GRMZM2G074331 or GRMZM2G007795 or GRMZM2G074331 or AC184831.3_FGP003 or GRMZM2G074331 or GRMZM2G131928 or GRMZM2G074331 or GRMZM2G178209 or GRMZM2G074331 or GRMZM2G479038 or GRMZM2G074331 or GRMZM2G338465 or GRMZM2G074331 or GRMZM2G105991 or GRMZM2G074331 or GRMZM2G381025 or GRMZM2G074331 or GRMZM2G122072 or GRMZM2G074331 or GRMZM5G888620 or GRMZM2G074331 or GRMZM2G160523 or GRMZM2G074331 or GRMZM2G044884 or GRMZM2G074331 or GRMZM2G035755 or GRMZM2G074331 or GRMZM2G463996 or GRMZM2G074331 or GRMZM2G173926 or GRMZM2G074331 or GRMZM2G047910 or GRMZM2G074331 or GRMZM2G113794 or GRMZM2G074331 or GRMZM2G415973 or GRMZM2G074331 or GRMZM2G022242 or GRMZM2G074331 or GRMZM2G056335 or GRMZM2G074331 or GRMZM2G372068 or GRMZM2G074331 or GRMZM2G156127 or GRMZM2G074331 or GRMZM2G324466 or GRMZM2G074331 or GRMZM2G039129 or GRMZM2G074331 or bx9 or GRMZM2G074331 or GRMZM2G179063 or GRMZM2G074331 or GRMZM2G074395 or GRMZM2G042865 or GRMZM2G074631 or GRMZM2G042865 or GRMZM2G095807 or GRMZM2G042865 or GRMZM2G130119 or GRMZM2G042865 or GRMZM2G036409 or GRMZM2G042865 or GRMZM2G111344 or GRMZM2G042865 or GRMZM5G815665 or GRMZM2G042865 or GRMZM5G892627 or GRMZM2G042865 or GRMZM2G097030 or GRMZM2G042865 or GRMZM2G137980 or GRMZM2G042865 or GRMZM2G117878 or GRMZM2G042865 or GRMZM2G395508 or GRMZM2G042865 or GRMZM2G095261 or GRMZM2G042865 or GRMZM2G155911 or GRMZM2G042865 or GRMZM2G455075 or GRMZM2G042865 or GRMZM2G096412 or GRMZM2G042865 or GRMZM2G060993 or GRMZM2G042865 or GRMZM2G067361 or GRMZM2G042865 or GRMZM2G458776 or GRMZM2G042865 or GRMZM2G051474 or GRMZM2G042865 or GRMZM2G037545 or GRMZM2G042865 or GRMZM2G082037 or GRMZM2G042865 or GRMZM2G043695 or GRMZM2G042865 or AC206788.3_FGP015 or GRMZM2G042865 or GRMZM2G058314 or GRMZM2G042865 or GRMZM2G449019 or GRMZM2G042865 or GRMZM2G148277 or GRMZM2G042865 or GRMZM2G325014 or GRMZM2G042865 or GRMZM2G325023 or GRMZM2G042865 or GRMZM2G008935 or GRMZM2G042865 or AC200215.3_FGP002 or GRMZM2G042865 or GRMZM2G412335 or GRMZM2G042865 or GRMZM2G341770 or GRMZM2G042865 or GRMZM2G161625 or GRMZM2G042865 or GRMZM2G327662 or GRMZM2G042865 or GRMZM2G151332 or GRMZM2G042865 or GRMZM2G085054 or GRMZM2G042865 or GRMZM2G085854 or GRMZM2G042865 or GRMZM2G426415 or GRMZM2G042865 or GRMZM2G007012 or GRMZM2G042865 or GRMZM2G389944 or GRMZM2G042865 or GRMZM2G015709 or GRMZM2G042865 or GRMZM2G301148 or GRMZM2G042865 or GRMZM2G156026 or GRMZM2G042865 or GRMZM2G007795 or GRMZM2G042865 or AC184831.3_FGP003 or GRMZM2G042865 or GRMZM2G131928 or GRMZM2G042865 or GRMZM2G178209 or GRMZM2G042865 or GRMZM2G479038 or GRMZM2G042865 or GRMZM2G338465 or GRMZM2G042865 or GRMZM2G105991 or GRMZM2G042865 or GRMZM2G381025 or GRMZM2G042865 or GRMZM2G122072 or GRMZM2G042865 or GRMZM5G888620 or GRMZM2G042865 or GRMZM2G160523 or GRMZM2G042865 or GRMZM2G044884 or GRMZM2G042865 or GRMZM2G035755 or GRMZM2G042865 or GRMZM2G463996 or GRMZM2G042865 or GRMZM2G173926 or GRMZM2G042865 or GRMZM2G047910 or GRMZM2G042865 or GRMZM2G113794 or GRMZM2G042865 or GRMZM2G415973 or GRMZM2G042865 or GRMZM2G022242 or GRMZM2G042865 or GRMZM2G056335 or GRMZM2G042865 or GRMZM2G372068 or GRMZM2G042865 or GRMZM2G156127 or GRMZM2G042865 or GRMZM2G324466 or GRMZM2G042865 or GRMZM2G039129 or GRMZM2G042865 or bx9 or GRMZM2G042865 or GRMZM2G179063 or GRMZM2G042865 or GRMZM2G074395 or GRMZM2G074631 or GRMZM2G095807 or GRMZM2G074631 or GRMZM2G130119 or GRMZM2G074631 or GRMZM2G036409 or GRMZM2G074631 or GRMZM2G111344 or GRMZM2G074631 or GRMZM5G815665 or GRMZM2G074631 or GRMZM5G892627 or GRMZM2G074631 or GRMZM2G097030 or GRMZM2G074631 or GRMZM2G137980 or GRMZM2G074631 or GRMZM2G117878 or GRMZM2G074631 or GRMZM2G395508 or GRMZM2G074631 or GRMZM2G095261 or GRMZM2G074631 or GRMZM2G155911 or GRMZM2G074631 or GRMZM2G455075 or GRMZM2G074631 or GRMZM2G096412 or GRMZM2G074631 or GRMZM2G060993 or GRMZM2G074631 or GRMZM2G067361 or GRMZM2G074631 or GRMZM2G458776 or GRMZM2G074631 or GRMZM2G051474 or GRMZM2G074631 or GRMZM2G037545 or GRMZM2G074631 or GRMZM2G082037 or GRMZM2G074631 or GRMZM2G043695 or GRMZM2G074631 or AC206788.3_FGP015 or GRMZM2G074631 or GRMZM2G058314 or GRMZM2G074631 or GRMZM2G449019 or GRMZM2G074631 or GRMZM2G148277 or GRMZM2G074631 or GRMZM2G325014 or GRMZM2G074631 or GRMZM2G325023 or GRMZM2G074631 or GRMZM2G008935 or GRMZM2G074631 or AC200215.3_FGP002 or GRMZM2G074631 or GRMZM2G412335 or GRMZM2G074631 or GRMZM2G341770 or GRMZM2G074631 or GRMZM2G161625 or GRMZM2G074631 or GRMZM2G327662 or GRMZM2G074631 or GRMZM2G151332 or GRMZM2G074631 or GRMZM2G085054 or GRMZM2G074631 or GRMZM2G085854 or GRMZM2G074631 or GRMZM2G426415 or GRMZM2G074631 or GRMZM2G007012 or GRMZM2G074631 or GRMZM2G389944 or GRMZM2G074631 or GRMZM2G015709 or GRMZM2G074631 or GRMZM2G301148 or GRMZM2G074631 or GRMZM2G156026 or GRMZM2G074631 or GRMZM2G007795 or GRMZM2G074631 or AC184831.3_FGP003 or GRMZM2G074631 or GRMZM2G131928 or GRMZM2G074631 or GRMZM2G178209 or GRMZM2G074631 or GRMZM2G479038 or GRMZM2G074631 or GRMZM2G338465 or GRMZM2G074631 or GRMZM2G105991 or GRMZM2G074631 or GRMZM2G381025 or GRMZM2G074631 or GRMZM2G122072 or GRMZM2G074631 or GRMZM5G888620 or GRMZM2G074631 or GRMZM2G160523 or GRMZM2G074631 or GRMZM2G044884 or GRMZM2G074631 or GRMZM2G035755 or GRMZM2G074631 or GRMZM2G463996 or GRMZM2G074631 or GRMZM2G173926 or GRMZM2G074631 or GRMZM2G047910 or GRMZM2G074631 or GRMZM2G113794 or GRMZM2G074631 or GRMZM2G415973 or GRMZM2G074631 or GRMZM2G022242 or GRMZM2G074631 or GRMZM2G056335 or GRMZM2G074631 or GRMZM2G372068 or GRMZM2G074631 or GRMZM2G156127 or GRMZM2G074631 or GRMZM2G324466 or GRMZM2G074631 or GRMZM2G039129 or GRMZM2G074631 or bx9 or GRMZM2G074631 or GRMZM2G179063 or GRMZM2G074631 or GRMZM2G074395 or GRMZM2G095807 or GRMZM2G130119 or GRMZM2G095807 or GRMZM2G036409 or GRMZM2G095807 or GRMZM2G111344 or GRMZM2G095807 or GRMZM5G815665 or GRMZM2G095807 or GRMZM5G892627 or GRMZM2G095807 or GRMZM2G097030 or GRMZM2G095807 or

(continued) GRMZM2G137980 or GRMZM2G095807 or GRMZM2G117878 or GRMZM2G095807 or GRMZM2G395508 or GRMZM2G095807 or GRMZM2G095261 or GRMZM2G095807 or GRMZM2G155911 or GRMZM2G095807 or GRMZM2G455075 or GRMZM2G095807 or GRMZM2G096412 or GRMZM2G095807 or GRMZM2G060993 or GRMZM2G095807 or GRMZM2G067361 or GRMZM2G095807 or GRMZM2G458776 or GRMZM2G095807 or GRMZM2G051474 or GRMZM2G095807 or GRMZM2G037545 or GRMZM2G095807 or GRMZM2G082037 or GRMZM2G095807 or GRMZM2G043695 or GRMZM2G095807 or AC206788.3_FGP015 or GRMZM2G095807 or GRMZM2G058314 or GRMZM2G095807 or GRMZM2G449019 or GRMZM2G095807 or GRMZM2G148277 or GRMZM2G095807 or GRMZM2G325014 or GRMZM2G095807 or GRMZM2G325023 or GRMZM2G095807 or GRMZM2G008935 or GRMZM2G095807 or AC200215.3_FGP002 or GRMZM2G095807 or GRMZM2G412335 or GRMZM2G095807 or GRMZM2G341770 or GRMZM2G095807 or GRMZM2G161625 or GRMZM2G095807 or GRMZM2G327662 or GRMZM2G095807 or GRMZM2G151332 or GRMZM2G095807 or GRMZM2G085054 or GRMZM2G095807 or GRMZM2G085854 or GRMZM2G095807 or GRMZM2G426415 or GRMZM2G095807 or GRMZM2G007012

9. 3'-Phosphoadenylylsulfate quercetin 3-sulfotransferase (R02159[d])
   3'-Phosphoadenylyl Sulfate + Quercetin => Quercetin 3-Sulfate + 3-5-ADP  (d)
   Genes: GRMZM2G152179 or GRMZM2G054509 or GRMZM2G152179 or GRMZM2G347146 or GRMZM2G152179 or GRMZM2G341959 or GRMZM2G054509 or GRMZM2G347146 or GRMZM2G054509 or GRMZM2G341959 or GRMZM2G347146 or GRMZM2G341959

10. 3'-Phosphoadenylylsulfate quercetin-3-sulfate 3'-sulfotransferase (R02632[d])
   3'-Phosphoadenylyl Sulfate + Quercetin 3-Sulfate => Quercetin 3,3'-Bissulfate + 3-5-ADP  (d)

11. 3'-Phosphoadenylylsulfate quercetin-3,3'-bissulfate 7-sulfotransferase (R03289[d])
   3'-Phosphoadenylyl Sulfate + Quercetin 3,3'-Bissulfate => 3-5-ADP + Quercetin 3,3',7-Trissulfate  (d)